Pathway: Nitrogen metabolism - Marinobacter sp. LQ44
KEGG pathway mlq00910
Organism: Marinobacter sp. LQ44 (Prokaryotes > Bacteria > other Gammaproteobacteria > Marinobacter)
The steps and any description are KEGG's general ones. This genome's genes are matched to them by orthology.
Class: Metabolism > Energy metabolism

The biological process of the nitrogen cycle is a complex interplay among different microorganisms catalyzing different reactions, where nitrogen is found in various oxidation states ranging from +5 in nitrate to -3 in ammonia. The core nitrogen cycle involves four reduction pathways and two oxidation pathways. Nitrogen fixation is the process of reducing atmospheric molecular nitrogen to ammonia, a biologically useful reduced form incorporated into amino acids and other vital compounds. The ability of fixing atmospheric nitrogen by the nitrogenase enzyme complex is present in restricted prokaryotes (diazotrophs). The other reduction pathways are assimilatory nitrate reduction and dissimilatory nitrate reduction both for conversion to ammonia, and denitrification. Denitrification is a respiration in which nitrate or nitrite is reduced as a terminal electron acceptor under low oxygen or anoxic conditions, producing gaseous nitrogen compounds (N2, NO and N2O) to the atmosphere. The two oxidation pathways are nitrification and anaerobic ammonium oxidation (anammox). Nitrification is the oxidation of ammonia (NH3) with oxygen into nitrite followed by the oxidation of nitrite into nitrate. The first step is performed by ammonia-oxidizing microorganisms (e.g., Nitrosomonas and Nitrosococcus) and the second step by nitrite-oxidizing microorganisms (e.g., Nitrobacter). Anammox is a biochemical process of oxidizing ammonium (NH4+) into dinitrogen gas (N2) using nitrite as an electron acceptor. It occurs in the anammoxosome, a membrane bound compartment inside the cytoplasm, of anammox bacteria (e.g., Planctomycetes).

[Dissimilatory nitrate reduction, nitrate => ammonia (module M00530, complete in this genome)]
Step 1: Nitrate => Nitrite. Nitrite + Acceptor + H2O <=> Nitrate + Reduced acceptor (R00798, EC 1.7.99.-). Catalysed by nitrate reductase / nitrite oxidoreductase, alpha subunit: narZ (ASQ50_06645); nitrate reductase / nitrite oxidoreductase, beta subunit: narH (ASQ50_06640); assimilatory nitrate reductase catalytic subunit: ASQ50_09995; nitrate reductase gamma subunit: ASQ50_06630; nitrate reductase (cytochrome): ASQ50_16890; nitrate reductase (cytochrome), electron transfer subunit: ASQ50_16895. Alternatively: Nitrate + Hydroquinone <=> Nitrite + Quinone + H2O (R09497, EC 1.7.5.1). Catalysed by nitrate reductase / nitrite oxidoreductase, alpha subunit: narZ; nitrate reductase / nitrite oxidoreductase, beta subunit: narH; nitrate reductase gamma subunit: ASQ50_06630. Alternatively: 2 Ferrocytochrome + Nitrate <=> 2 Ferricytochrome + Nitrite + H2O (R03071, EC 1.9.6.1). Catalysed by nitrate reductase (cytochrome): ASQ50_16890.
Step 2: Nitrite => Ammonia. Ammonia + 3 NAD+ + 2 H2O <=> Nitrite + 3 NADH + 3 H+ (R00787, EC 1.7.1.15, 1.7.1.4). Catalysed by nitrite reductase (NADH) large subunit: ASQ50_10025; nitrite reductase (NADH) small subunit: ASQ50_10030; nitrite reductase [NAD(P)H] large subunit: ASQ50_10020.

[Further reactions]
  Nitrous oxide => Nitrogen. Nitrogen + 2 Ferricytochrome c + H2O <=> Nitrous oxide + 2 Ferrocytochrome c + 2 H+ (R02804, EC 1.7.2.4). Catalysed by nitrous-oxide reductase: ASQ50_06605.
  Nitrite => Ammonia. Ammonia + 3 NADP+ + 2 H2O <=> Nitrite + 3 NADPH + 3 H+ (R00789, EC 1.7.1.4). Catalysed by nitrite reductase [NAD(P)H] large subunit: ASQ50_10020.
  Ammonia => L-Glutamine. ATP + L-Glutamate + Ammonia <=> ADP + Orthophosphate + L-Glutamine (R00253, EC 6.3.1.2). Catalysed by glutamine synthetase: glnA (ASQ50_14915).
  L-Glutamate <=> Ammonia. L-Glutamate + NAD+ + H2O <=> 2-Oxoglutarate + Ammonia + NADH + H+ (R00243, EC 1.4.1.2). Catalysed by glutamate dehydrogenase: ASQ50_19090.
  L-Glutamate <=> Ammonia. L-Glutamate + NADP+ + H2O <=> 2-Oxoglutarate + Ammonia + NADPH + H+ (R00248, EC 1.4.1.13, 1.4.1.4). Catalysed by glutamate dehydrogenase (NADP+): ASQ50_09660; glutamate synthase (NADPH) large chain: gltB (ASQ50_15215); glutamate synthase (NADPH) small chain: ASQ50_15220.
  L-Glutamine => L-Glutamate. 2 L-Glutamate + NADP+ <=> L-Glutamine + 2-Oxoglutarate + NADPH + H+ (R00114, EC 1.4.1.13). Catalysed by glutamate synthase (NADPH) large chain: gltB; glutamate synthase (NADPH) small chain: ASQ50_15220.
  CO2 => HCO3-. HCO3- + H+ <=> CO2 + H2O (R10092, EC 4.2.1.1). Catalysed by carbonic anhydrase: ASQ50_19095.
  HCO3- + Cyanate => Carbamate. Cyanate + H+ + HCO3- <=> CO2 + Carbamate (R03546, EC 4.2.1.104). Catalysed by cyanate lyase: ASQ50_17560.
  2-Nitropropane => Nitrite. Ethylnitronate + Oxygen + Reduced FMN <=> Acetaldehyde + Nitrite + FMN + H2O (R00025, EC 1.13.12.16). Catalysed by nitronate monooxygenase: ASQ50_06340, ASQ50_19320.
  Formamide => Ammonia + Formate. Formamide + H2O <=> Formate + Ammonia (R00524, EC 3.5.1.49). Catalysed by formamidase: ASQ50_11065.

[Other genes on the map]
  ASQ50_06650: MFS transporter [K02575]
  ASQ50_07095: antiporter [K02575]
  ASQ50_07105: MFS transporter [K02575]
  ASQ50_07115: MFS transporter [K02575]
  ASQ50_10000: nitrate ABC transporter substrate-binding protein [K15576]
  ASQ50_17545: nitrate ABC transporter substrate-binding protein [K15576]
  ASQ50_10005: nitrate ABC transporter permease [K15577]
  ASQ50_17550: nitrate ABC transporter, permease protein [K15577]
  ASQ50_10010: bacitracin ABC transporter ATP-binding protein [K15578; EC 7.3.2.4]
  ASQ50_17555: nitrate/sulfonate/bicarbonate ABC transporter ATP-binding protein [K15578; EC 7.3.2.4]

[Compounds on the reference map, across all species]
Oxygen; CO2; Ammonia; L-Glutamate; Formate; L-Glutamine; Nitrite; Carbamoyl phosphate; Hydroxylamine; Nitrate; HCO3-; Formamide; Nitric oxide; Nitrogen; Nitrile; Nitrous oxide; Cyanate; Carbamate; Hydrazine; Nitroalkane

[Modules complete in this genome]
  Dissimilatory nitrate reduction, nitrate => ammonia (M00530)

[Related pathways]
  Arginine biosynthesis; Alanine, aspartate and glutamate metabolism; Cyanoamino acid metabolism; Glyoxylate and dicarboxylate metabolism; Methane metabolism; Other carbon fixation pathways
